modelKMX_Inulinase (edkerk/pcSecYeastSpecies): Reactions with no subsystem (part 41 of 106)
Organism: an organism or community that the file does not name
17131 reactions and 738 genes.

8637. r_KLMA_70295_SP_degradation
   27 ATP + 27 H2O + KLMA 70295 sp → 27 H+ + 27 ADP + 27 phosphate + L-glycine + 2 L-serine + 3 L-glutamate + 6 L-glutamine + L-asparagine + L-methionine + 2 L-leucine + 2 L-lysine + L-proline + L-histidine + L-phenylalanine  (cytoplasm)

8638. r_KLMA_70307_subunit_degradation
   478 ATP + 478 H2O + KLMA 70307 subunit → 478 H+ + 478 ADP + 478 phosphate + 15 L-glycine + 22 L-serine + 24 L-glutamate + 10 L-glutamine + 24 L-aspartate + 16 L-alanine + 10 L-asparagine + 24 L-arginine + 34 L-threonine + 3 L-cysteine + 11 L-tryptophan + 8 L-methionine + 36 L-leucine + 17 L-valine + 22 L-isoleucine + 38 L-lysine + 17 L-proline + 11 L-histidine + 16 L-phenylalanine + 11 L-tyrosine  (cytoplasm)

8639. r_KLMA_70313_SP_degradation
   27 ATP + 27 H2O + KLMA 70313 sp → 27 H+ + 27 ADP + 27 phosphate + 3 L-glycine + L-serine + 3 L-alanine + 2 L-asparagine + L-threonine + L-methionine + L-leucine + 5 L-valine + 2 L-lysine + 2 L-proline  (cytoplasm)

8640. r_KLMA_70339_subunit_degradation
   612 ATP + 612 H2O + KLMA 70339 subunit → 612 H+ + 612 ADP + 612 phosphate + 28 L-glycine + 34 L-serine + 37 L-glutamate + 14 L-glutamine + 32 L-aspartate + 17 L-alanine + 21 L-asparagine + 25 L-arginine + 23 L-threonine + 7 L-cysteine + 9 L-tryptophan + 9 L-methionine + 44 L-leucine + 37 L-valine + 28 L-isoleucine + 38 L-lysine + 18 L-proline + 14 L-histidine + 22 L-phenylalanine + 15 L-tyrosine  (cytoplasm)

8641. r_KLMA_70359_subunit_degradation
   1264 ATP + 1264 H2O + KLMA 70359 subunit → 1264 H+ + 1264 ADP + 1264 phosphate + 77 L-glycine + 49 L-serine + 64 L-glutamate + 33 L-glutamine + 51 L-aspartate + 84 L-alanine + 40 L-asparagine + 40 L-arginine + 57 L-threonine + 12 L-cysteine + 2 L-tryptophan + 19 L-methionine + 82 L-leucine + 78 L-valine + 78 L-isoleucine + 84 L-lysine + 50 L-proline + 21 L-histidine + 27 L-phenylalanine + 26 L-tyrosine  (cytoplasm)

8642. r_KLMA_70377_SP_degradation
   27 ATP + 27 H2O + KLMA 70377 sp → 27 H+ + 27 ADP + 27 phosphate + 4 L-glycine + L-serine + L-glutamate + L-alanine + 2 L-asparagine + 3 L-arginine + 2 L-threonine + L-methionine + 2 L-leucine + 2 L-lysine + L-proline + L-phenylalanine  (cytoplasm)

8643. r_KLMA_70424_subunit_degradation
   733 ATP + 733 H2O + KLMA 70424 subunit → 733 H+ + 733 ADP + 733 phosphate + 36 L-glycine + 47 L-serine + 24 L-glutamate + 20 L-glutamine + 24 L-aspartate + 42 L-alanine + 20 L-asparagine + 23 L-arginine + 32 L-threonine + 6 L-cysteine + 7 L-tryptophan + 12 L-methionine + 70 L-leucine + 42 L-valine + 32 L-isoleucine + 24 L-lysine + 18 L-proline + 20 L-histidine + 43 L-phenylalanine + 23 L-tyrosine  (cytoplasm)

8644. r_KLMA_70426_subunit_degradation
   1212 ATP + 1212 H2O + KLMA 70426 subunit → 1212 H+ + 1212 ADP + 1212 phosphate + 79 L-glycine + 68 L-serine + 46 L-glutamate + 38 L-glutamine + 42 L-aspartate + 97 L-alanine + 42 L-asparagine + 48 L-arginine + 53 L-threonine + 7 L-cysteine + 10 L-tryptophan + 13 L-methionine + 79 L-leucine + 76 L-valine + 47 L-isoleucine + 56 L-lysine + 40 L-proline + 21 L-histidine + 45 L-phenylalanine + 27 L-tyrosine  (cytoplasm)

8645. r_KLMA_70427_SP_degradation
   27 ATP + 27 H2O + KLMA 70427 sp → 27 H+ + 27 ADP + 27 phosphate + 2 L-asparagine + 5 L-arginine + 2 L-threonine + L-methionine + 3 L-leucine + 3 L-valine + L-isoleucine + L-proline + 2 L-phenylalanine + L-tyrosine  (cytoplasm)

8646. r_KLMA_70429_subunit_degradation
   743 ATP + 743 H2O + KLMA 70429 subunit → 743 H+ + 743 ADP + 743 phosphate + 37 L-glycine + 56 L-serine + 37 L-glutamate + 31 L-glutamine + 34 L-aspartate + 43 L-alanine + 21 L-asparagine + 22 L-arginine + 31 L-threonine + 8 L-cysteine + 12 L-tryptophan + 14 L-methionine + 45 L-leucine + 35 L-valine + 27 L-isoleucine + 42 L-lysine + 19 L-proline + 15 L-histidine + 26 L-phenylalanine + 18 L-tyrosine  (cytoplasm)

8647. r_KLMA_70443_subunit_degradation
   686 ATP + 686 H2O + KLMA 70443 subunit → 686 H+ + 686 ADP + 686 phosphate + 35 L-glycine + 26 L-serine + 29 L-glutamate + 14 L-glutamine + 36 L-aspartate + 44 L-alanine + 26 L-asparagine + 26 L-arginine + 35 L-threonine + 6 L-cysteine + 5 L-tryptophan + 14 L-methionine + 49 L-leucine + 41 L-valine + 30 L-isoleucine + 38 L-lysine + 22 L-proline + 13 L-histidine + 19 L-phenylalanine + 21 L-tyrosine  (cytoplasm)

8648. r_KLMA_70444_subunit_degradation
   616 ATP + 616 H2O + KLMA 70444 subunit → 616 H+ + 616 ADP + 616 phosphate + 37 L-glycine + 43 L-serine + 29 L-glutamate + 16 L-glutamine + 21 L-aspartate + 25 L-alanine + 25 L-asparagine + 20 L-arginine + 23 L-threonine + 6 L-cysteine + 6 L-tryptophan + 16 L-methionine + 53 L-leucine + 29 L-valine + 26 L-isoleucine + 27 L-lysine + 26 L-proline + 16 L-histidine + 14 L-phenylalanine + 17 L-tyrosine  (cytoplasm)

8649. r_KLMA_70448_subunit_degradation
   585 ATP + 585 H2O + KLMA 70448 subunit → 585 H+ + 585 ADP + 585 phosphate + 17 L-glycine + 35 L-serine + 30 L-glutamate + 16 L-glutamine + 27 L-aspartate + 22 L-alanine + 27 L-asparagine + 27 L-arginine + 21 L-threonine + 8 L-cysteine + 4 L-tryptophan + 17 L-methionine + 38 L-leucine + 30 L-valine + 28 L-isoleucine + 45 L-lysine + 19 L-proline + 4 L-histidine + 19 L-phenylalanine + 17 L-tyrosine  (cytoplasm)

8650. r_KLMA_70456_SP_degradation
   26 ATP + 26 H2O + KLMA 70456 sp → 26 H+ + 26 ADP + 26 phosphate + L-serine + 3 L-alanine + L-asparagine + L-threonine + L-cysteine + L-tryptophan + L-methionine + 3 L-leucine + 2 L-valine + 2 L-lysine + 4 L-phenylalanine  (cytoplasm)

8651. r_KLMA_70459_SP_degradation
   27 ATP + 27 H2O + KLMA 70459 sp → 27 H+ + 27 ADP + 27 phosphate + 2 L-serine + 3 L-glutamate + 2 L-aspartate + L-arginine + 2 L-threonine + 2 L-methionine + L-leucine + L-valine + 2 L-isoleucine + 4 L-lysine + L-proline  (cytoplasm)

8652. r_KLMA_80005_SP_degradation
   27 ATP + 27 H2O + KLMA 80005 sp → 27 H+ + 27 ADP + 27 phosphate + 3 L-glycine + L-serine + L-aspartate + 3 L-alanine + L-arginine + L-cysteine + L-tryptophan + L-methionine + 2 L-leucine + 2 L-valine + L-isoleucine + 2 L-lysine + L-proline + L-phenylalanine  (cytoplasm)

8653. r_KLMA_80015_SP_degradation
   27 ATP + 27 H2O + KLMA 80015 sp → 27 H+ + 27 ADP + 27 phosphate + L-glycine + L-serine + L-glutamate + 2 L-aspartate + L-asparagine + 2 L-arginine + 2 L-threonine + L-methionine + 4 L-leucine + 2 L-valine + 2 L-lysine + L-histidine + L-phenylalanine  (cytoplasm)

8654. r_KLMA_80028_subunit_degradation
   627 ATP + 627 H2O + KLMA 80028 subunit → 627 H+ + 627 ADP + 627 phosphate + 39 L-glycine + 35 L-serine + 36 L-glutamate + 23 L-glutamine + 16 L-aspartate + 46 L-alanine + 27 L-asparagine + 16 L-arginine + 23 L-threonine + 4 L-cysteine + 2 L-tryptophan + 12 L-methionine + 45 L-leucine + 36 L-valine + 31 L-isoleucine + 34 L-lysine + 20 L-proline + 14 L-histidine + 19 L-phenylalanine + 6 L-tyrosine  (cytoplasm)

8655. r_KLMA_80037_SP_degradation
   27 ATP + 27 H2O + KLMA 80037 sp → 27 H+ + 27 ADP + 27 phosphate + L-glycine + 4 L-serine + 3 L-alanine + 2 L-asparagine + L-arginine + 2 L-threonine + L-methionine + L-valine + 5 L-lysine + L-proline  (cytoplasm)

8656. r_KLMA_80045_SP_degradation
   27 ATP + 27 H2O + KLMA 80045 sp → 27 H+ + 27 ADP + 27 phosphate + 2 L-glycine + L-asparagine + L-arginine + 2 L-tryptophan + L-methionine + 7 L-leucine + 2 L-valine + L-isoleucine + L-lysine + 2 L-phenylalanine + L-tyrosine  (cytoplasm)

8657. r_KLMA_80049_SP_degradation
   27 ATP + 27 H2O + KLMA 80049 sp → 27 H+ + 27 ADP + 27 phosphate + L-serine + 2 L-glutamate + 2 L-aspartate + L-alanine + 2 L-arginine + L-methionine + 2 L-leucine + 2 L-valine + L-isoleucine + 3 L-lysine + 2 L-proline + L-histidine + L-phenylalanine  (cytoplasm)

8658. r_KLMA_80062_SP_degradation
   27 ATP + 27 H2O + KLMA 80062 sp → 27 H+ + 27 ADP + 27 phosphate + L-glycine + 3 L-serine + 7 L-arginine + 6 L-threonine + L-methionine + L-leucine + 2 L-isoleucine  (cytoplasm)

8659. r_KLMA_80063_SP_degradation
   27 ATP + 27 H2O + KLMA 80063 sp → 27 H+ + 27 ADP + 27 phosphate + 2 L-glycine + 2 L-aspartate + L-alanine + 2 L-asparagine + L-threonine + L-methionine + 2 L-leucine + 2 L-valine + L-isoleucine + 4 L-lysine + 2 L-proline + L-phenylalanine  (cytoplasm)

8660. r_KLMA_80064_SP_degradation
   27 ATP + 27 H2O + KLMA 80064 sp → 27 H+ + 27 ADP + 27 phosphate + L-glycine + 2 L-serine + L-alanine + 4 L-arginine + L-threonine + 2 L-methionine + 2 L-leucine + 3 L-valine + 2 L-isoleucine + L-phenylalanine + 2 L-tyrosine  (cytoplasm)

8661. r_KLMA_80071_SP_degradation
   27 ATP + 27 H2O + KLMA 80071 sp → 27 H+ + 27 ADP + 27 phosphate + L-glycine + L-glutamine + 2 L-aspartate + 2 L-asparagine + L-arginine + 2 L-threonine + L-methionine + L-valine + L-isoleucine + 2 L-proline + 3 L-histidine + 2 L-phenylalanine + 2 L-tyrosine  (cytoplasm)

8662. r_KLMA_80074_SP_degradation
   27 ATP + 27 H2O + KLMA 80074 sp → 27 H+ + 27 ADP + 27 phosphate + 8 L-serine + 4 L-glutamate + L-aspartate + L-alanine + L-arginine + L-methionine + L-leucine + 2 L-valine + L-lysine + L-phenylalanine  (cytoplasm)

8663. r_KLMA_80106_SP_degradation
   27 ATP + 27 H2O + KLMA 80106 sp → 27 H+ + 27 ADP + 27 phosphate + 4 L-glycine + 2 L-glutamine + L-aspartate + L-arginine + 3 L-threonine + L-cysteine + L-methionine + 2 L-leucine + L-valine + L-isoleucine + L-lysine + L-proline + L-histidine + L-phenylalanine  (cytoplasm)

8664. r_KLMA_80122_SP_degradation
   27 ATP + 27 H2O + KLMA 80122 sp → 27 H+ + 27 ADP + 27 phosphate + 3 L-glycine + L-serine + L-glutamine + L-aspartate + L-cysteine + L-methionine + 4 L-leucine + 2 L-valine + 2 L-isoleucine + L-proline + 3 L-phenylalanine + L-tyrosine  (cytoplasm)

8665. r_KLMA_80123_SP_degradation
   27 ATP + 27 H2O + KLMA 80123 sp → 27 H+ + 27 ADP + 27 phosphate + L-glycine + 2 L-serine + 2 L-glutamate + 4 L-alanine + 2 L-asparagine + 3 L-arginine + L-threonine + 2 L-methionine + L-leucine + 2 L-valine + L-tyrosine  (cytoplasm)

8666. r_KLMA_80130_subunit_degradation
   479 ATP + 479 H2O + KLMA 80130 subunit → 479 H+ + 479 ADP + 479 phosphate + 31 L-glycine + 21 L-serine + 25 L-glutamate + 14 L-glutamine + 21 L-aspartate + 34 L-alanine + 14 L-asparagine + 19 L-arginine + 24 L-threonine + 4 L-cysteine + L-tryptophan + 5 L-methionine + 34 L-leucine + 33 L-valine + 24 L-isoleucine + 25 L-lysine + 16 L-proline + 5 L-histidine + 9 L-phenylalanine + 11 L-tyrosine  (cytoplasm)

8667. r_KLMA_80139_subunit_degradation
   469 ATP + 469 H2O + KLMA 80139 subunit → 469 H+ + 469 ADP + 469 phosphate + 32 L-glycine + 26 L-serine + 22 L-glutamate + 9 L-glutamine + 18 L-aspartate + 31 L-alanine + 22 L-asparagine + 13 L-arginine + 20 L-threonine + L-cysteine + 2 L-tryptophan + 9 L-methionine + 29 L-leucine + 31 L-valine + 27 L-isoleucine + 29 L-lysine + 13 L-proline + 7 L-histidine + 13 L-phenylalanine + 8 L-tyrosine  (cytoplasm)

8668. r_KLMA_80151_SP_degradation
   35 ATP + 35 H2O + KLMA 80151 sp → 35 H+ + 35 ADP + 35 phosphate + L-glycine + 3 L-serine + L-glutamate + L-alanine + L-arginine + L-threonine + 2 L-methionine + 9 L-leucine + 2 L-valine + L-isoleucine + L-lysine + 4 L-phenylalanine  (cytoplasm)

8669. r_KLMA_80159_subunit_degradation
   195 ATP + 195 H2O + KLMA 80159 subunit → 195 H+ + 195 ADP + 195 phosphate + 10 L-glycine + 14 L-serine + 8 L-glutamate + 10 L-glutamine + 6 L-aspartate + 18 L-alanine + 3 L-asparagine + 9 L-arginine + 5 L-threonine + 6 L-tryptophan + 3 L-methionine + 12 L-leucine + 10 L-valine + 8 L-isoleucine + 12 L-lysine + 9 L-proline + L-histidine + 2 L-phenylalanine + 5 L-tyrosine  (cytoplasm)

8670. r_KLMA_80185_SP_degradation
   27 ATP + 27 H2O + KLMA 80185 sp → 27 H+ + 27 ADP + 27 phosphate + 4 L-serine + 6 L-alanine + L-arginine + 2 L-threonine + L-methionine + 3 L-leucine + 2 L-valine + L-isoleucine + L-tyrosine  (cytoplasm)

8671. r_KLMA_80197_SP_degradation
   27 ATP + 27 H2O + KLMA 80197 sp → 27 H+ + 27 ADP + 27 phosphate + 3 L-serine + 4 L-glutamate + 2 L-glutamine + L-aspartate + L-alanine + L-asparagine + L-tryptophan + 2 L-methionine + 2 L-isoleucine + 2 L-proline + L-phenylalanine + L-tyrosine  (cytoplasm)

8672. r_KLMA_80204_SP_degradation
   27 ATP + 27 H2O + KLMA 80204 sp → 27 H+ + 27 ADP + 27 phosphate + L-glycine + 2 L-serine + L-glutamate + 2 L-alanine + L-cysteine + L-tryptophan + L-methionine + 3 L-leucine + 2 L-valine + 3 L-isoleucine + L-lysine + 3 L-phenylalanine  (cytoplasm)

8673. r_KLMA_80221_subunit_degradation
   353 ATP + 353 H2O + KLMA 80221 subunit → 353 H+ + 353 ADP + 353 phosphate + 20 L-glycine + 21 L-serine + 14 L-glutamate + 11 L-glutamine + 18 L-aspartate + 20 L-alanine + 9 L-asparagine + 13 L-arginine + 9 L-threonine + 5 L-cysteine + L-tryptophan + 4 L-methionine + 25 L-leucine + 29 L-valine + 16 L-isoleucine + 19 L-lysine + 13 L-proline + 7 L-histidine + 12 L-phenylalanine + 7 L-tyrosine  (cytoplasm)

8674. r_KLMA_80225_SP_degradation
   27 ATP + 27 H2O + KLMA 80225 sp → 27 H+ + 27 ADP + 27 phosphate + 2 L-glycine + 2 L-aspartate + L-alanine + 2 L-asparagine + L-threonine + L-methionine + 2 L-leucine + 2 L-valine + L-isoleucine + 4 L-lysine + 2 L-proline + L-phenylalanine  (cytoplasm)

8675. r_KLMA_80229_SP_degradation
   27 ATP + 27 H2O + KLMA 80229 sp → 27 H+ + 27 ADP + 27 phosphate + L-glycine + 4 L-serine + L-glutamate + 2 L-glutamine + 2 L-alanine + L-asparagine + 2 L-threonine + L-methionine + 2 L-leucine + 2 L-valine + 2 L-lysine + L-phenylalanine  (cytoplasm)

8676. r_KLMA_80233_subunit_degradation
   941 ATP + 941 H2O + KLMA 80233 subunit → 941 H+ + 941 ADP + 941 phosphate + 48 L-glycine + 75 L-serine + 26 L-glutamate + 17 L-glutamine + 31 L-aspartate + 40 L-alanine + 41 L-asparagine + 25 L-arginine + 37 L-threonine + 5 L-cysteine + 5 L-tryptophan + 21 L-methionine + 77 L-leucine + 45 L-valine + 57 L-isoleucine + 45 L-lysine + 36 L-proline + 10 L-histidine + 57 L-phenylalanine + 27 L-tyrosine  (cytoplasm)

8677. r_KLMA_80276_SP_degradation
   27 ATP + 27 H2O + KLMA 80276 sp → 27 H+ + 27 ADP + 27 phosphate + 2 L-glycine + 2 L-serine + L-glutamate + 2 L-alanine + L-asparagine + L-arginine + 3 L-threonine + L-methionine + 2 L-leucine + L-isoleucine + 2 L-proline + L-histidine + L-phenylalanine + L-tyrosine  (cytoplasm)

8678. r_KLMA_80292_SP_degradation
   27 ATP + 27 H2O + KLMA 80292 sp → 27 H+ + 27 ADP + 27 phosphate + L-serine + L-glutamate + L-glutamine + L-alanine + L-arginine + L-threonine + L-methionine + L-leucine + L-valine + L-isoleucine + 10 L-lysine + L-phenylalanine  (cytoplasm)

8679. r_KLMA_80296_subunit_degradation
   291 ATP + 291 H2O + KLMA 80296 subunit → 291 H+ + 291 ADP + 291 phosphate + 15 L-glycine + 12 L-serine + 21 L-glutamate + 7 L-glutamine + 13 L-aspartate + 12 L-alanine + 11 L-asparagine + 13 L-arginine + 14 L-threonine + 3 L-cysteine + 2 L-tryptophan + 8 L-methionine + 25 L-leucine + 15 L-valine + 14 L-isoleucine + 15 L-lysine + 12 L-proline + L-histidine + 8 L-phenylalanine + 4 L-tyrosine  (cytoplasm)

8680. r_KLMA_80322_SP_degradation
   27 ATP + 27 H2O + KLMA 80322 sp → 27 H+ + 27 ADP + 27 phosphate + 2 L-serine + L-glutamate + 3 L-glutamine + L-arginine + L-methionine + 2 L-leucine + 3 L-isoleucine + 3 L-lysine + 3 L-proline + L-histidine + L-phenylalanine  (cytoplasm)

8681. r_KLMA_80336_subunit_degradation
   716 ATP + 716 H2O + KLMA 80336 subunit → 716 H+ + 716 ADP + 716 phosphate + 29 L-glycine + 52 L-serine + 38 L-glutamate + 23 L-glutamine + 36 L-aspartate + 24 L-alanine + 30 L-asparagine + 24 L-arginine + 25 L-threonine + 11 L-cysteine + 9 L-tryptophan + 15 L-methionine + 57 L-leucine + 31 L-valine + 32 L-isoleucine + 40 L-lysine + 22 L-proline + 13 L-histidine + 17 L-phenylalanine + 24 L-tyrosine  (cytoplasm)

8682. r_KLMA_80375_subunit_degradation
   700 ATP + 700 H2O + KLMA 80375 subunit → 700 H+ + 700 ADP + 700 phosphate + 21 L-glycine + 38 L-serine + 32 L-glutamate + 21 L-glutamine + 38 L-aspartate + 20 L-alanine + 44 L-asparagine + 22 L-arginine + 28 L-threonine + 6 L-cysteine + 3 L-tryptophan + 10 L-methionine + 71 L-leucine + 25 L-valine + 36 L-isoleucine + 46 L-lysine + 23 L-proline + 13 L-histidine + 21 L-phenylalanine + 22 L-tyrosine  (cytoplasm)

8683. r_KLMA_80379_SP_degradation
   27 ATP + 27 H2O + KLMA 80379 sp → 27 H+ + 27 ADP + 27 phosphate + L-serine + 3 L-glutamate + 2 L-glutamine + 3 L-aspartate + 2 L-alanine + L-asparagine + L-arginine + L-threonine + L-methionine + 3 L-valine + L-lysine + 2 L-proline  (cytoplasm)

8684. r_KLMA_80395_subunit_degradation
   549 ATP + 549 H2O + KLMA 80395 subunit → 549 H+ + 549 ADP + 549 phosphate + 37 L-glycine + 20 L-serine + 26 L-glutamate + 17 L-glutamine + 22 L-aspartate + 32 L-alanine + 25 L-asparagine + 15 L-arginine + 19 L-threonine + 5 L-cysteine + L-tryptophan + 4 L-methionine + 43 L-leucine + 31 L-valine + 33 L-isoleucine + 37 L-lysine + 17 L-proline + 10 L-histidine + 18 L-phenylalanine + 12 L-tyrosine  (cytoplasm)

8685. r_KLMA_80408_subunit_degradation
   330 ATP + 330 H2O + KLMA 80408 subunit → 330 H+ + 330 ADP + 330 phosphate + 12 L-glycine + 12 L-serine + 13 L-glutamate + 14 L-glutamine + 13 L-aspartate + 17 L-alanine + 12 L-asparagine + 18 L-arginine + 12 L-threonine + 14 L-cysteine + 4 L-tryptophan + 10 L-methionine + 24 L-leucine + 8 L-valine + 17 L-isoleucine + 20 L-lysine + 15 L-proline + 3 L-histidine + 5 L-phenylalanine + 12 L-tyrosine  (cytoplasm)

8686. r_KLMA_80415_SP_degradation
   27 ATP + 27 H2O + KLMA 80415 sp → 27 H+ + 27 ADP + 27 phosphate + L-glycine + L-serine + L-glutamate + 2 L-aspartate + L-alanine + L-asparagine + L-arginine + L-tryptophan + L-methionine + 2 L-leucine + 4 L-valine + L-isoleucine + 2 L-lysine + L-phenylalanine + L-tyrosine  (cytoplasm)

8687. r_KLMA_90002_SP_degradation
   27 ATP + 27 H2O + KLMA 90002 sp → 27 H+ + 27 ADP + 27 phosphate + L-glycine + L-serine + L-aspartate + 2 L-asparagine + L-threonine + 3 L-methionine + 2 L-leucine + L-valine + 2 L-isoleucine + 2 L-proline + 2 L-phenylalanine + 3 L-tyrosine  (cytoplasm)

8688. r_KLMA_90003_SP_degradation
   27 ATP + 27 H2O + KLMA 90003 sp → 27 H+ + 27 ADP + 27 phosphate + 4 L-serine + L-aspartate + 3 L-asparagine + L-arginine + 2 L-methionine + 2 L-leucine + L-valine + 2 L-isoleucine + L-lysine + L-proline + L-phenylalanine + 2 L-tyrosine  (cytoplasm)

8689. r_KLMA_90009_SP_degradation
   27 ATP + 27 H2O + KLMA 90009 sp → 27 H+ + 27 ADP + 27 phosphate + L-glycine + 2 L-glutamine + L-alanine + L-asparagine + L-threonine + L-methionine + 4 L-leucine + 3 L-valine + 2 L-proline + 3 L-phenylalanine + 2 L-tyrosine  (cytoplasm)

8690. r_KLMA_90010_SP_degradation
   27 ATP + 27 H2O + KLMA 90010 sp → 27 H+ + 27 ADP + 27 phosphate + L-glycine + L-serine + L-glutamate + L-glutamine + L-aspartate + L-asparagine + L-arginine + L-threonine + 2 L-methionine + 4 L-leucine + L-valine + 2 L-isoleucine + L-proline + 3 L-phenylalanine  (cytoplasm)

8691. r_KLMA_90011_SP_degradation
   27 ATP + 27 H2O + KLMA 90011 sp → 27 H+ + 27 ADP + 27 phosphate + 2 L-serine + L-glutamate + 2 L-glutamine + L-alanine + L-arginine + L-threonine + L-methionine + 2 L-leucine + L-valine + L-lysine + 3 L-proline + 3 L-histidine + 2 L-phenylalanine  (cytoplasm)

8692. r_KLMA_90012_SP_degradation
   27 ATP + 27 H2O + KLMA 90012 sp → 27 H+ + 27 ADP + 27 phosphate + 4 L-glycine + L-serine + L-glutamine + 3 L-alanine + L-threonine + L-methionine + 4 L-leucine + L-valine + 3 L-isoleucine + L-lysine + L-tyrosine  (cytoplasm)

8693. sec_SRC_complex_formation
   KLMA_20093_folding + KLMA_30417_folding → sec_SRC_complex  (endoplasmic reticulum membrane)

8694. sec_SPC_complex_formation
   KLMA_60158_folding + KLMA_80067_folding + KLMA_10618_folding + KLMA_70049_folding → sec_SPC_complex  (endoplasmic reticulum membrane)

8695. sec_Get1_Get2_complex_formation
   KLMA_50145_folding + KLMA_30483_folding → sec_Get1_Get2_complex  (endoplasmic reticulum membrane)

8696. sec_Bst1p_complex_formation
   KLMA_60296_folding → sec_Bst1p_complex  (endoplasmic reticulum membrane)

8697. sec_Per1p_complex_formation
   KLMA_10094_folding → sec_Per1p_complex  (endoplasmic reticulum membrane)

8698. sec_Pmt2p_Pmt5p_Pmt1p_Pmt6p_Pmt4p_Pmt3p_complex_formation
   KLMA_20657_folding + KLMA_30233_folding + KLMA_40486_folding + KLMA_40257_folding → sec_Pmt2p_Pmt5p_Pmt1p_Pmt6p_Pmt4p_Pmt3p_complex  (endoplasmic reticulum membrane)

8699. sec_Cwh41p_complex_formation
   KLMA_20048_folding → sec_Cwh41p_complex  (endoplasmic reticulum membrane)

8700. KLMA_10049_DSB_PDI_II_PDI1_ERV2_Ero1p_complex Formation of folding complex with Kar2ATP and disulfide bond formation
   PDI-ox + KLMA_10049_Kar2ATPcplx → PDI + KLMA_10049_DSB  (endoplasmic reticulum)

8701. KLMA 10049 DSB M9 GPImisfoldII
   KLMA_10049_DSB_M9_misf_G3 → KLMA_10049_DSB_M9_misf_G4  (endoplasmic reticulum)

8702. KLMA_10049_DSB_M9_Survaliancecplx formation of misfoled protein_Yos9p_Hrd3p_Hrd1p_Usa1p_Der1p
   KLMA_10049_DSB_M9_misf_G4 → KLMA_10049_DSB_M9_misf_G5  (endoplasmic reticulum)

8703. KLMA_10049_degradation_misfolding_c
   KLMA 10049 misfolding → KLMA 10049 subunit  (cytoplasm)

8704. r_KLMA_10049_subunit_degradation
   647 ATP + 647 H2O + KLMA 10049 subunit → 647 H+ + 647 ADP + 647 phosphate + 24 L-glycine + 14 L-serine + 61 L-glutamate + 18 L-glutamine + 39 L-aspartate + 46 L-alanine + 19 L-asparagine + 11 L-arginine + 16 L-threonine + 6 L-cysteine + 4 L-tryptophan + 4 L-methionine + 37 L-leucine + 35 L-valine + 27 L-isoleucine + 44 L-lysine + 31 L-proline + 12 L-histidine + 26 L-phenylalanine + 25 L-tyrosine  (cytoplasm)

8705. KLMA 10049 DSB M8 GLNG Golgi N linked glycosylation I sec Och1p complex
   GDP-alpha-D-mannose[Golgi] + KLMA 10049 DSB M8[Golgi] → GDP[Golgi] + KLMA 10049 DSB M8 GNG G1[Golgi]  (Golgi)

8706. KLMA 10049 DSB M8 GLNG Golgi N linked glycosylation II sec MPOLI complex
   GDP-alpha-D-mannose[Golgi] + KLMA 10049 DSB M8 GNG G1[Golgi] → GDP[Golgi] + KLMA 10049 DSB M8 GNG G2[Golgi]  (Golgi)

8707. KLMA 10049 DSB M8 GLNG Golgi N linked glycosylation III sec MPoLII complex
   7.8 GDP-alpha-D-mannose[Golgi] + KLMA 10049 DSB M8 GNG G2[Golgi] → 7.8 GDP[Golgi] + KLMA 10049 DSB M8 GNG G3[Golgi]  (Golgi)

8708. KLMA 10049 DSB M8 GLNG Golgi N linked glycosylation II sec Mnn1p Mnn2p Mnn5p complex
   GDP-alpha-D-mannose[Golgi] + KLMA 10049 DSB M8 GNG G3[Golgi] → GDP[Golgi] + KLMA 10049 DSB M8 GNG G4[Golgi]  (Golgi)

8709. KLMA_10049_DSB_M8_GNG_G4 Mature
   KLMA 10049 DSB M8 GNG G4[Golgi] → KLMA 10049 DSB M8 GNG G4 mature[Golgi]  (Golgi)

8710. KLMA_10049_DSB_M8_GNG_G4_mature_GLER3_final demand
   KLMA_10049_mature → KLMA_10049_folding  (endoplasmic reticulum)

8711. sec_Pdi1p_complex_formation
   KLMA_10049_folding → sec_Pdi1p_complex  (endoplasmic reticulum)

8712. sec_Mnl1p_Pdi1p_complex_formation
   KLMA_10049_folding + KLMA_40481_folding → sec_Mnl1p_Pdi1p_complex  (endoplasmic reticulum)

8713. KLMA_10094_ERAD2B
   KLMA_10094_misf → KLMA_10094_misf_G1  (endoplasmic reticulum)

8714. KLMA_10094_ER no real function3
   KLMA_10094_misf_G1 → KLMA_10094_misf_G2  (endoplasmic reticulum)

8715. KLMA_10094_ER no real function4
   KLMA_10094_misf_G2 → KLMA_10094_misf_G3  (endoplasmic reticulum)

8716. KLMA 10094 GPImisfoldII
   KLMA_10094_misf_G3 → KLMA_10094_misf_G4  (endoplasmic reticulum)

8717. KLMA 10094 sec Cue1p Ubc6p Ubc7p Hrd1p Hrd3p Der1p complex
   KLMA_10094_misf_G4 → KLMA_10094_misf_G5  (endoplasmic reticulum)

8718. KLMA_10094_ERADM2_sec_Cue1p_Ubc6p_Ubc7p_Doa10p_complex
   KLMA_10094_misf_G4 → KLMA_10094_misf_G5  (endoplasmic reticulum)

8719. KLMA 10094 ERAD sec Dsk2p Rad23p Uba1p complex
   KLMA 10094 misf G6 → KLMA 10094 misfolding  (cytoplasm)

8720. KLMA_10094_degradation_misfolding_c
   KLMA 10094 misfolding → KLMA 10094 subunit  (cytoplasm)

8721. r_KLMA_10094_subunit_degradation
   419 ATP + 419 H2O + KLMA 10094 subunit → 419 H+ + 419 ADP + 419 phosphate + 14 L-glycine + 20 L-serine + 10 L-glutamate + 11 L-glutamine + 22 L-aspartate + 17 L-alanine + 12 L-asparagine + 15 L-arginine + 14 L-threonine + 10 L-cysteine + 5 L-tryptophan + 8 L-methionine + 40 L-leucine + 20 L-valine + 22 L-isoleucine + 15 L-lysine + 9 L-proline + 13 L-histidine + 32 L-phenylalanine + 15 L-tyrosine  (cytoplasm)

8722. KLMA_10094_cycle_accumulation
   KLMA_10094_misf → KLMA_10094_misf2  (endoplasmic reticulum)

8723. KLMA_10094 Mature
   KLMA_10094[Golgi] → KLMA 10094 mature[Golgi]  (Golgi)

8724. KLMA_10371_ERAD2B
   KLMA_10371_misf → KLMA_10371_misf_G1  (endoplasmic reticulum)

8725. KLMA_10371_ER no real function3
   KLMA_10371_misf_G1 → KLMA_10371_misf_G2  (endoplasmic reticulum)

8726. KLMA_10371_ER no real function4
   KLMA_10371_misf_G2 → KLMA_10371_misf_G3  (endoplasmic reticulum)

8727. KLMA 10371 GPImisfoldII
   KLMA_10371_misf_G3 → KLMA_10371_misf_G4  (endoplasmic reticulum)

8728. KLMA_10371_Survaliancecplx formation of misfoled protein_Yos9p_Hrd3p_Hrd1p_Usa1p_Der1p
   KLMA_10371_misf_G4 → KLMA_10371_misf_G5  (endoplasmic reticulum)

8729. KLMA 10371 ERAD sec Dsk2p Rad23p Uba1p complex
   KLMA 10371 misf G6 → KLMA 10371 misfolding  (cytoplasm)

8730. KLMA_10371_degradation_misfolding_c
   KLMA 10371 misfolding → KLMA 10371 subunit  (cytoplasm)

8731. r_KLMA_10371_subunit_degradation
   504 ATP + 504 H2O + KLMA 10371 subunit → 504 H+ + 504 ADP + 504 phosphate + 17 L-glycine + 35 L-serine + 22 L-glutamate + 16 L-glutamine + 19 L-aspartate + 21 L-alanine + 16 L-asparagine + 16 L-arginine + 16 L-threonine + 2 L-cysteine + 3 L-tryptophan + 6 L-methionine + 38 L-leucine + 30 L-valine + 24 L-isoleucine + 32 L-lysine + 21 L-proline + 13 L-histidine + 21 L-phenylalanine + 21 L-tyrosine  (cytoplasm)

8732. KLMA_10371_cycle_accumulation
   KLMA_10371_misf → KLMA_10371_misf2  (endoplasmic reticulum)

8733. KLMA_10371 Mature
   KLMA_10371[Golgi] → KLMA 10371 mature[Golgi]  (Golgi)

8734. KLMA 10371 mature transportFromGolgiToOthercompartment
   KLMA 10371 mature[Golgi] → KLMA 10371 folding[Golgi]  (Golgi)

8735. KLMA_10441_ERAD2B
   KLMA_10441_misf → KLMA_10441_misf_G1  (endoplasmic reticulum)

8736. KLMA_10441_ER no real function3
   KLMA_10441_misf_G1 → KLMA_10441_misf_G2  (endoplasmic reticulum)

8737. KLMA_10441_ER no real function4
   KLMA_10441_misf_G2 → KLMA_10441_misf_G3  (endoplasmic reticulum)

8738. KLMA 10441 GPImisfoldII
   KLMA_10441_misf_G3 → KLMA_10441_misf_G4  (endoplasmic reticulum)

8739. KLMA_10441_Survaliancecplx formation of misfoled protein_Yos9p_Hrd3p_Hrd1p_Usa1p_Der1p
   KLMA_10441_misf_G4 → KLMA_10441_misf_G5  (endoplasmic reticulum)

8740. KLMA 10441 ERAD sec Dsk2p Rad23p Uba1p complex
   KLMA 10441 misf G6 → KLMA 10441 misfolding  (cytoplasm)

8741. KLMA_10441_degradation_misfolding_c
   KLMA 10441 misfolding → KLMA 10441 subunit  (cytoplasm)

8742. r_KLMA_10441_subunit_degradation
   209 ATP + 209 H2O + KLMA 10441 subunit → 209 H+ + 209 ADP + 209 phosphate + 6 L-glycine + 6 L-serine + 7 L-glutamate + 9 L-glutamine + 5 L-aspartate + 8 L-alanine + 3 L-asparagine + 7 L-arginine + 7 L-threonine + 2 L-cysteine + 4 L-tryptophan + 5 L-methionine + 21 L-leucine + 10 L-valine + 12 L-isoleucine + 11 L-lysine + 7 L-proline + 3 L-histidine + 18 L-phenylalanine + 11 L-tyrosine  (cytoplasm)

8743. KLMA_10441_cycle_accumulation
   KLMA_10441_misf → KLMA_10441_misf2  (endoplasmic reticulum)

8744. KLMA_10441 Mature
   KLMA_10441[Golgi] → KLMA 10441 mature[Golgi]  (Golgi)

8745. KLMA_10448_ERAD2B
   KLMA_10448_misf → KLMA_10448_misf_G1  (endoplasmic reticulum)

8746. KLMA_10448_ER no real function3
   KLMA_10448_misf_G1 → KLMA_10448_misf_G2  (endoplasmic reticulum)

8747. KLMA_10448_ER no real function4
   KLMA_10448_misf_G2 → KLMA_10448_misf_G3  (endoplasmic reticulum)

8748. KLMA 10448 GPImisfoldII
   KLMA_10448_misf_G3 → KLMA_10448_misf_G4  (endoplasmic reticulum)

8749. KLMA_10448_Survaliancecplx formation of misfoled protein_Yos9p_Hrd3p_Hrd1p_Usa1p_Der1p
   KLMA_10448_misf_G4 → KLMA_10448_misf_G5  (endoplasmic reticulum)

8750. KLMA 10448 ERAD sec Dsk2p Rad23p Uba1p complex
   KLMA 10448 misf G6 → KLMA 10448 misfolding  (cytoplasm)

8751. KLMA_10448_degradation_misfolding_c
   KLMA 10448 misfolding → KLMA 10448 subunit  (cytoplasm)

8752. r_KLMA_10448_subunit_degradation
   252 ATP + 252 H2O + KLMA 10448 subunit → 252 H+ + 252 ADP + 252 phosphate + 13 L-glycine + 20 L-serine + 12 L-glutamate + 12 L-glutamine + 10 L-aspartate + 10 L-alanine + 7 L-asparagine + 12 L-arginine + 9 L-threonine + 3 L-cysteine + 3 L-tryptophan + 6 L-methionine + 14 L-leucine + 17 L-valine + 11 L-isoleucine + 14 L-lysine + 2 L-proline + 4 L-histidine + 9 L-phenylalanine + 7 L-tyrosine  (cytoplasm)

8753. KLMA_10448_cycle_accumulation
   KLMA_10448_misf → KLMA_10448_misf2  (endoplasmic reticulum)

8754. KLMA_10448 Mature
   KLMA_10448[Golgi] → KLMA 10448 mature[Golgi]  (Golgi)

8755. KLMA 10478 M9 ERAD2B
   KLMA_10478_M9_misf → KLMA_10478_M9_misf_G1  (endoplasmic reticulum)

8756. KLMA 10478 M9 GPImisfoldII
   KLMA_10478_M9_misf_G3 → KLMA_10478_M9_misf_G4  (endoplasmic reticulum)

8757. KLMA 10478 M9 sec Cue1p Ubc6p Ubc7p Hrd1p Hrd3p Der1p complex
   KLMA_10478_M9_misf_G4 → KLMA_10478_M9_misf_G5  (endoplasmic reticulum)

8758. KLMA 10478 M9 ERADM2 sec Cue1p Ubc6p Ubc7p Doa10p complex
   KLMA_10478_M9_misf_G4 → KLMA_10478_M9_misf_G5  (endoplasmic reticulum)

8759. KLMA_10478_degradation_misfolding_c
   KLMA 10478 misfolding → KLMA 10478 subunit  (cytoplasm)

8760. r_KLMA_10478_subunit_degradation
   793 ATP + 793 H2O + KLMA 10478 subunit → 793 H+ + 793 ADP + 793 phosphate + 29 L-glycine + 62 L-serine + 48 L-glutamate + 13 L-glutamine + 33 L-aspartate + 33 L-alanine + 32 L-asparagine + 21 L-arginine + 40 L-threonine + 8 L-cysteine + 8 L-tryptophan + 13 L-methionine + 67 L-leucine + 31 L-valine + 33 L-isoleucine + 40 L-lysine + 37 L-proline + 14 L-histidine + 30 L-phenylalanine + 19 L-tyrosine  (cytoplasm)

8761. KLMA 10478 M9 cycle accumulation
   KLMA_10478_M9_misf → KLMA_10478_M9_misf2  (endoplasmic reticulum)

8762. KLMA 10478 M8 GLNG Golgi N linked glycosylation I sec Och1p complex
   2 GDP-alpha-D-mannose[Golgi] + KLMA 10478 M8[Golgi] → 2 GDP[Golgi] + KLMA 10478 M8 GNG G1[Golgi]  (Golgi)

8763. KLMA 10478 M8 GLNG Golgi N linked glycosylation II sec MPOLI complex
   2 GDP-alpha-D-mannose[Golgi] + KLMA 10478 M8 GNG G1[Golgi] → 2 GDP[Golgi] + KLMA 10478 M8 GNG G2[Golgi]  (Golgi)

8764. KLMA 10478 M8 GLNG Golgi N linked glycosylation III sec MPoLII complex
   15.6 GDP-alpha-D-mannose[Golgi] + KLMA 10478 M8 GNG G2[Golgi] → 15.6 GDP[Golgi] + KLMA 10478 M8 GNG G3[Golgi]  (Golgi)

8765. KLMA 10478 M8 GLNG Golgi N linked glycosylation II sec Mnn1p Mnn2p Mnn5p complex
   2 GDP-alpha-D-mannose[Golgi] + KLMA 10478 M8 GNG G3[Golgi] → 2 GDP[Golgi] + KLMA 10478 M8 GNG G4[Golgi]  (Golgi)

8766. KLMA_10478_M8_GNG_G4 Mature
   KLMA 10478 M8 GNG G4[Golgi] → KLMA 10478 M8 GNG G4 mature[Golgi]  (Golgi)

8767. KLMA_10478_M8_GNG_G4_mature_GLER3_final demand
   KLMA_10478_mature → KLMA_10478_folding  (endoplasmic reticulum)

8768. KLMA 10548 OG M1 M9 ERAD2B
   KLMA_10548_OG_M1_M9_misf → KLMA_10548_OG_M1_M9_misf_G1  (endoplasmic reticulum)

8769. KLMA 10548 OG M1 M9 GPImisfoldII
   KLMA_10548_OG_M1_M9_misf_G3 → KLMA_10548_OG_M1_M9_misf_G4  (endoplasmic reticulum)

8770. KLMA_10548_OG_M1_M9_Survaliancecplx formation of misfoled protein_Yos9p_Hrd3p_Hrd1p_Usa1p_Der1p
   KLMA_10548_OG_M1_M9_misf_G4 → KLMA_10548_OG_M1_M9_misf_G5  (endoplasmic reticulum)

8771. KLMA_10548_degradation_misfolding_c
   KLMA 10548 misfolding → KLMA 10548 subunit  (cytoplasm)

8772. r_KLMA_10548_subunit_degradation
   1245 ATP + 1245 H2O + KLMA 10548 subunit → 1245 H+ + 1245 ADP + 1245 phosphate + 46 L-glycine + 69 L-serine + 54 L-glutamate + 24 L-glutamine + 56 L-aspartate + 50 L-alanine + 33 L-asparagine + 33 L-arginine + 74 L-threonine + 8 L-cysteine + 26 L-tryptophan + 25 L-methionine + 102 L-leucine + 69 L-valine + 83 L-isoleucine + 33 L-lysine + 43 L-proline + 27 L-histidine + 58 L-phenylalanine + 46 L-tyrosine  (cytoplasm)

8773. KLMA 10548 OG M1 M9 cycle accumulation
   KLMA_10548_OG_M1_M9_misf → KLMA_10548_OG_M1_M9_misf2  (endoplasmic reticulum)

8774. KLMA 10548 OG M1 M8 GLNG Golgi N linked glycosylation I sec Och1p complex
   3 GDP-alpha-D-mannose[Golgi] + KLMA 10548 OG M1 M8[Golgi] → 3 GDP[Golgi] + KLMA 10548 OG M1 M8 GNG G1[Golgi]  (Golgi)

8775. KLMA 10548 OG M1 M8 GLNG Golgi N linked glycosylation II sec MPOLI complex
   3 GDP-alpha-D-mannose[Golgi] + KLMA 10548 OG M1 M8 GNG G1[Golgi] → 3 GDP[Golgi] + KLMA 10548 OG M1 M8 GNG G2[Golgi]  (Golgi)

8776. KLMA 10548 OG M1 M8 GLNG Golgi N linked glycosylation III sec MPoLII complex
   23.4 GDP-alpha-D-mannose[Golgi] + KLMA 10548 OG M1 M8 GNG G2[Golgi] → 23.4 GDP[Golgi] + KLMA 10548 OG M1 M8 GNG G3[Golgi]  (Golgi)

8777. KLMA 10548 OG M1 M8 GLNG Golgi N linked glycosylation II sec Mnn1p Mnn2p Mnn5p complex
   3 GDP-alpha-D-mannose[Golgi] + KLMA 10548 OG M1 M8 GNG G3[Golgi] → 3 GDP[Golgi] + KLMA 10548 OG M1 M8 GNG G4[Golgi]  (Golgi)

8778. KLMA 10548 OG M1 M8 GNG G4 GLOG Golgi O linked manosylation I sec Kre2p ktr1p ktr3p complex
   3 GDP-alpha-D-mannose[Golgi] + KLMA 10548 OG M1 M8 GNG G4[Golgi] → 3 GDP[Golgi] + KLMA 10548 OG M1 M8 GNG G4 GOG G1[Golgi]  (Golgi)

8779. KLMA 10548 OG M1 M8 GNG G4 GLOG Golgi O linked manosylation II sec Mnn1p complex
   2 GDP-alpha-D-mannose[Golgi] + KLMA 10548 OG M1 M8 GNG G4 GOG G1[Golgi] → 2 GDP[Golgi] + KLMA 10548 OG M1 M8 GNG G4 GOG G2[Golgi]  (Golgi)

8780. KLMA_10548_OG_M1_M8_GNG_G4_GOG_G2 Mature
   KLMA 10548 OG M1 M8 GNG G4 GOG G2[Golgi] → KLMA 10548 OG M1 M8 GNG G4 GOG G2 mature[Golgi]  (Golgi)

8781. KLMA_10618_ERAD2B
   KLMA_10618_misf → KLMA_10618_misf_G1  (endoplasmic reticulum)

8782. KLMA_10618_ER no real function3
   KLMA_10618_misf_G1 → KLMA_10618_misf_G2  (endoplasmic reticulum)

8783. KLMA_10618_ER no real function4
   KLMA_10618_misf_G2 → KLMA_10618_misf_G3  (endoplasmic reticulum)

8784. KLMA 10618 GPImisfoldII
   KLMA_10618_misf_G3 → KLMA_10618_misf_G4  (endoplasmic reticulum)

8785. KLMA 10618 sec Cue1p Ubc6p Ubc7p Hrd1p Hrd3p Der1p complex
   KLMA_10618_misf_G4 → KLMA_10618_misf_G5  (endoplasmic reticulum)

8786. KLMA_10618_ERADM2_sec_Cue1p_Ubc6p_Ubc7p_Doa10p_complex
   KLMA_10618_misf_G4 → KLMA_10618_misf_G5  (endoplasmic reticulum)

8787. KLMA 10618 ERAD sec Dsk2p Rad23p Uba1p complex
   KLMA 10618 misf G6 → KLMA 10618 misfolding  (cytoplasm)

8788. KLMA_10618_degradation_misfolding_c
   KLMA 10618 misfolding → KLMA 10618 subunit  (cytoplasm)

8789. r_KLMA_10618_subunit_degradation
   192 ATP + 192 H2O + KLMA 10618 subunit → 192 H+ + 192 ADP + 192 phosphate + 8 L-glycine + 11 L-serine + 9 L-glutamate + 11 L-glutamine + 4 L-aspartate + 6 L-alanine + 7 L-asparagine + 2 L-arginine + 10 L-threonine + L-cysteine + 3 L-tryptophan + L-methionine + 16 L-leucine + 9 L-valine + 9 L-isoleucine + 17 L-lysine + L-proline + 2 L-histidine + 13 L-phenylalanine + 9 L-tyrosine  (cytoplasm)

8790. KLMA_10618_cycle_accumulation
   KLMA_10618_misf → KLMA_10618_misf2  (endoplasmic reticulum)

8791. KLMA_10618 Mature
   KLMA_10618[Golgi] → KLMA 10618 mature[Golgi]  (Golgi)

8792. KLMA_10706 folding into n
   KLMA 10706 peptide → KLMA 10706 folding  (nucleus)

8793. KLMA_10706 Misfolding
   KLMA 10706 folding → KLMA 10706 misfolding  (nucleus)

8794. KLMA_10706 Misfolding
   KLMA 10706 misfolding → KLMA 10706 subunit  (nucleus)

8795. Mach_proteasome_complex_formation
   KLMA 10585 folding [cytoplasm] + KLMA 10706 folding [nucleus] + KLMA 30059 folding [cytoplasm] + KLMA 10531 folding [cytoplasm] + KLMA 70365 folding [cytoplasm] + KLMA 80402 folding [nucleus] + KLMA 50157 folding [cytoplasm] + KLMA 50143 folding [cytoplasm] + KLMA 80401 folding [cytoplasm] + KLMA 30466 folding [cytoplasm] + KLMA 10286 folding [cytoplasm] + KLMA 30184 folding [cytoplasm] + KLMA 70422 folding [cytoplasm] + KLMA 40609 folding [cytoplasm] + KLMA 30469 folding [cytoplasm] + KLMA 50418 folding [cytoplasm] + KLMA 20656 folding [cytoplasm] + KLMA 70234 folding [cytoplasm] + KLMA 60430 folding [cytoplasm] + KLMA 30478 folding [cytoplasm] + KLMA 10631 folding [cytoplasm] + KLMA 60411 folding [cytoplasm] + KLMA 70440 folding [cytoplasm] + KLMA 40493 folding [cytoplasm] + KLMA 20084 folding [cytoplasm] + KLMA 80354 folding [cytoplasm] + KLMA 40435 folding [nucleus] + KLMA 30649 folding [cytoplasm] + KLMA 20540 folding [cytoplasm] + KLMA 20661 folding [cytoplasm] + KLMA 70092 folding [cytoplasm] + KLMA 70322 folding [cytoplasm] + KLMA 10507 folding [cytoplasm] + KLMA 60407 folding [cytoplasm] + KLMA 20112 folding [cytoplasm] + KLMA 20340 folding [cytoplasm] + KLMA 30594 folding [cytoplasm] + KLMA 70315 folding [cytoplasm] + KLMA 60008 folding [cytoplasm] + KLMA 20443 folding [nucleus] + KLMA 20031 folding [cytoplasm] + KLMA 30128 folding [nucleus] → Mach_proteasome_complex[c] [cytoplasm]

8796. KLMA_10751_ERAD2B
   KLMA_10751_misf → KLMA_10751_misf_G1  (endoplasmic reticulum)

8797. KLMA_10751_ER no real function3
   KLMA_10751_misf_G1 → KLMA_10751_misf_G2  (endoplasmic reticulum)

8798. KLMA_10751_ER no real function4
   KLMA_10751_misf_G2 → KLMA_10751_misf_G3  (endoplasmic reticulum)

8799. KLMA 10751 GPImisfoldII
   KLMA_10751_misf_G3 → KLMA_10751_misf_G4  (endoplasmic reticulum)

8800. KLMA 10751 sec Cue1p Ubc6p Ubc7p Hrd1p Hrd3p Der1p complex
   KLMA_10751_misf_G4 → KLMA_10751_misf_G5  (endoplasmic reticulum)

8801. KLMA_10751_ERADM2_sec_Cue1p_Ubc6p_Ubc7p_Doa10p_complex
   KLMA_10751_misf_G4 → KLMA_10751_misf_G5  (endoplasmic reticulum)

8802. KLMA 10751 ERAD sec Dsk2p Rad23p Uba1p complex
   KLMA 10751 misf G6 → KLMA 10751 misfolding  (cytoplasm)

8803. KLMA_10751_degradation_misfolding_c
   KLMA 10751 misfolding → KLMA 10751 subunit  (cytoplasm)

8804. r_KLMA_10751_subunit_degradation
   218 ATP + 218 H2O + KLMA 10751 subunit → 218 H+ + 218 ADP + 218 phosphate + 11 L-glycine + 15 L-serine + 6 L-glutamate + 6 L-glutamine + 6 L-aspartate + 7 L-alanine + 4 L-asparagine + 7 L-arginine + 7 L-threonine + 7 L-tryptophan + 5 L-methionine + 25 L-leucine + 10 L-valine + 16 L-isoleucine + 8 L-lysine + 3 L-proline + 5 L-histidine + 9 L-phenylalanine + 12 L-tyrosine  (cytoplasm)

8805. KLMA_10751_cycle_accumulation
   KLMA_10751_misf → KLMA_10751_misf2  (endoplasmic reticulum)

8806. KLMA_10751 Mature
   KLMA_10751[Golgi] → KLMA 10751 mature[Golgi]  (Golgi)